SR_BR (itsamit/BovineGut): Riboflavin metabolism
Organism: an organism or community that the file does not name
12 reactions and 8 genes.
The model file names no subsystems; reactions are grouped by the subsystem or pathway that their identifiers have in BiGG, VMH, KEGG or MetaCyc, so a group may be only a fragment of its pathway.

- D-Ribulose5-phosphate -> Formate + 3-4-dihydroxy-2-butanone4-phosphate + H+ in the c0sr. D ribulose 5 phosphate formate lyase L 3 4 dihydroxybutan 2 one 4 phosphate forming (EC 4.1.99.12), encoded by (fig|6666666.1104745.peg.378) and (fig|6666666.1104745.peg.378).
- 4--1-D-Ribitylamino-5-aminouracil + 3-4-dihydroxy-2-butanone4-phosphate <-> 6-7-Dimethyl-8--1-D-ribityllumazine + 2 H2O + Phosphate + H+ in the c0sr. 5 amino 6 D ribitylaminouracil butanedionetransferase (EC 2.5.1.78), encoded by fig|6666666.1104745.peg.377.
- H+ + 2 6-7-Dimethyl-8--1-D-ribityllumazine -> Riboflavin + 4--1-D-Ribitylamino-5-aminouracil in the c0sr. 6 7 Dimethyl 8 1 D ribityllumazine 6 7 dimethyl 8 1 D ribityllumazine 2 3 butanediyltransferase (EC 2.5.1.9), encoded by fig|6666666.1104745.peg.379.
- ATP + Riboflavin <-> FMN + ADP + H+ in the c0sr. ATP:riboflavin 5'-phosphotransferase (EC 2.7.1.26), encoded by (fig|6666666.1104745.peg.397) and (fig|6666666.1104745.peg.397).
- ATP + FMN -> PPi + FAD in the c0sr. ATP:FMN adenylyltransferase (EC 2.7.7.2), encoded by (fig|6666666.1104745.peg.397) and (fig|6666666.1104745.peg.397).
- 3 H2O + GTP -> 2,5-Diamino-6-(5'-phosphoribosylamino)-4-pyrimidineone + PPi + Formate + 3 H+ in the c0sr. GTP 7 8 8 9 dihydrolase diphosphate forming (EC 3.5.4.25), encoded by fig|6666666.1104745.peg.378.
- H2O + H+ + 2,5-Diamino-6-(5'-phosphoribosylamino)-4-pyrimidineone -> 5-Amino-6--5-phosphoribosylaminouracil + NH3 in the c0sr. 2 5 Diamino 6 hydroxy 4 5 phosphoribosylamino pyrimidine 2 aminohydrolase (EC 3.5.4.26), encoded by (fig|6666666.1104745.peg.380) and (fig|6666666.1104745.peg.380).
- 5-Amino-6--5-phosphoribitylaminouracil + NADP <-> NADPH + H+ + 5-Amino-6--5-phosphoribosylaminouracil in the c0sr. 5-amino-6-(5-phosphoribitylamino)uracil:NADP+ 1'-oxidoreductase (EC 1.1.1.193), encoded by fig|6666666.1104745.peg.380 or fig|6666666.1104745.peg.380.
- 5-Amino-6--5-phosphoribitylaminouracil + H2O -> Phosphate + 4--1-D-Ribitylamino-5-aminouracil in the c0sr. pyrimidine phosphatase (EC 3.1.3.-, 3.1.3.104), encoded by unknown gene.
- ATP + Riboflavin <-> FMN + ADP + H+ in the c0br. ATP:riboflavin 5'-phosphotransferase (EC 2.7.1.26), encoded by (fig|6666666.1104739.peg.915) and (fig|6666666.1104739.peg.915).
- ATP + FMN -> PPi + FAD in the c0br. ATP:FMN adenylyltransferase (EC 2.7.7.2), encoded by (fig|6666666.1104739.peg.915) and (fig|6666666.1104739.peg.915).
- 2,5-Diamino-6-(5'-phosphoribosylamino)-4-pyrimidineone + H2O + H+ -> 5-Amino-6--5-phosphoribosylaminouracil + NH3 in the c0br. 2 5 Diamino 6 hydroxy 4 5 phosphoribosylamino pyrimidine 2 aminohydrolase (EC 3.5.4.26), encoded by ((fig|6666666.1104739.peg.857) and unknown gene) or fig|6666666.1104739.peg.1575.

Genes: fig|6666666.1104745.peg.378, fig|6666666.1104745.peg.397, fig|6666666.1104745.peg.377, fig|6666666.1104745.peg.379, fig|6666666.1104745.peg.380, fig|6666666.1104739.peg.915, fig|6666666.1104739.peg.857, fig|6666666.1104739.peg.1575